Thiamine metabolism in Shigella sonnei Ss046
Subsystem of Shigella_3 (cgj-tang/MAMBO_MCMC_run), a genome-scale metabolic model of Shigella sonnei Ss046. It holds 8 reactions and 7 genes.
The model file names no subsystems; reactions are grouped by the subsystem or pathway that their identifiers have in BiGG, VMH, KEGG or MetaCyc, so a group may be only a fragment of its pathway.

1. Thiamin hydrolase (rxn01537_c0), EC 3.5.99.2
   H2O + Thiamin → H+ + Toxopyrimidine + 4-Methyl-5--2-hydroxyethyl-thiazole  (cytosol_0)
   Genes: fig|300269.12.peg.723

2. ATP:4-amino-5-hydroxymethyl-2-methylpyrimidine 5-phosphotransferase (rxn02484_c0), EC 2.7.1.49
   ATP + Toxopyrimidine ⇌ ADP + H+ + 4-Amino-5-phosphomethyl-2-methylpyrimidine  (cytosol_0)
   Genes: fig|300269.12.peg.2587

3. ATP:4-amino-2-methyl-5-phosphomethylpyrimidine phosphotransferase (rxn03108_c0), EC 2.7.4.7
   ATP + H+ + 4-Amino-5-phosphomethyl-2-methylpyrimidine ⇌ ADP + 4-Amino-2-methyl-5-diphosphomethylpyrimidine  (cytosol_0)
   Genes: fig|300269.12.peg.2587

4. 2 methyl 4 amino 5 hydroxymethylpyrimidine diphosphate 4 methyl 5 2 phosphoethyl thiazole 2 methyl 4 aminopyridine 5 methenyltransferase (rxn02305_c0), EC 2.5.1.3
   4-Methyl-5--2-phosphoethyl-thiazole + 4-Amino-2-methyl-5-diphosphomethylpyrimidine ⇌ PPi + Thiamine phosphate  (cytosol_0)
   Genes: fig|300269.12.peg.4931

5. ATP:thiamin-phosphate phosphotransferase (rxn00438_c0), EC 2.7.4.16
   ATP + H+ + Thiamine phosphate ⇌ ADP + TPP  (cytosol_0)
   Genes: fig|300269.12.peg.450

6. ATP:thiamine phosphotransferase (rxn01538_c0), EC 2.7.1.89
   ATP + Thiamin ⇌ ADP + H+ + Thiamine phosphate  (cytosol_0)
   Genes: fig|300269.12.peg.1330

7. ATP:4-methyl-5-(2-hydroxyethyl)-thiazole 2-phosphotransferase (rxn03075_c0), EC 2.7.1.50
   ATP + 4-Methyl-5--2-hydroxyethyl-thiazole ⇌ ADP + H+ + 4-Methyl-5--2-phosphoethyl-thiazole  (cytosol_0)
   Genes: fig|300269.12.peg.2588

8. 1-Deoxy-D-xylulose-5-phosphate pyruvate-lyase (carboxylating) (rxn03909_c0), EC 2.2.1.7
   Pyruvate + H+ + Glyceraldehyde3-phosphate → CO2 + 1-deoxy-D-xylulose5-phosphate  (cytosol_0)
   Genes: fig|300269.12.peg.453